seed:The Tartronate Semialdehyde Hub in Escherichia coli K-12
Subsystem of Escherichia coli str. K-12 substr. MG1655 (brsynth/rpExtractSink), a genome-scale metabolic model of Escherichia coli K-12. It holds 6 reactions and 8 genes.
The model file names no subsystems; reactions are grouped by the subsystem or pathway that their identifiers have in BiGG, VMH, KEGG or MetaCyc, so a group may be only a fragment of its pathway.

reaction | equation | compartment | EC | gene rule | PMID
R1B6C856D | (2R,3R)-tartrate -> H2O + oxaloacetate | cytoplasm | 4.2.1.32 | TTDA_ECOLI and TTDB_ECOLI | -
R987F2BD6 | 3-hydroxypyruvate <-> 2-hydroxy-3-oxopropanoate | cytoplasm | 5.3.1.22 | HYI_ECOLI | -
RABC253CB | H(+) + 2 glyoxylate -> CO2 + 2-hydroxy-3-oxopropanoate | cytoplasm | 4.1.1.47 | GCL_ECOLI | -
RE115511D | galactarate -> H2O + 5-dehydro-4-deoxy-D-glucarate | cytoplasm | 4.2.1.42 | GARD_ECOLI | -
R3BECC731 | 5-dehydro-4-deoxy-D-glucarate -> pyruvate + 2-hydroxy-3-oxopropanoate | cytoplasm | 4.1.2.20 | GARL_ECOLI | -
RE4767C03 | D-glucarate -> H2O + 5-dehydro-4-deoxy-D-glucarate | cytoplasm | 4.2.1.40 | GUDD_ECOLI or GUDX_ECOLI | -

Genes: TTDA_ECOLI, TTDB_ECOLI, GARL_ECOLI, HYI_ECOLI, GCL_ECOLI, GARD_ECOLI, GUDD_ECOLI, GUDX_ECOLI